Organism: Saccharomyces cerevisiae
Category: Metabolic

Reactions
1. Hydrogen Ion + Glycerone phosphate + NADPH => NADP + Glycerol 3-phosphate
2. (2E)-Hexadecenoyl-CoA + Glycerol 3-phosphate => Coenzyme A + 1-palmitoylglycerol 3-phosphate; enzyme: Glycerol-3-phosphate O-acyltransferase (GPT2, SCT1)
3. Palmityl-CoA + 1-palmitoylglycerol 3-phosphate => Coenzyme A + PA(12:0/12:0); enzyme: oleoyl-CoA: lysophosphatidate acyltransferase (LOA1, ALE1, TGL4, SLC1, TGL5)
4. Transport: PA(12:0/12:0) [Endoplasmic Reticulum] => PA(12:0/12:0) [Mitochondrial Outer Membrane]; transporter: ERMES COMPLEX (MMM1, MDM12, MDM10, MDM34)
5. Transport: PA(12:0/12:0) [Mitochondrial Outer Membrane] => PA(12:0/12:0) [Inner Membrane]; transporter: Ups1/Mdm35p heterodimer (UPS1, MDM35)
6. Cytidine triphosphate + Hydrogen Ion + PA(12:0/12:0) => CDP-DG(12:0/12:0) + Pyrophosphate; enzyme: Phosphatidate cytidylyltransferase (CDS1, TAM41); EC 2.7.7.41
7. CDP-DG(12:0/12:0) + Glycerol 3-phosphate => Cytidine monophosphate + PGP(12:0/12:0) + Hydrogen Ion; enzyme: CDP-diacylglycerol--glycerol-3-phosphate 3-phosphatidyltransferase (PGS1); EC 2.7.8.5
8. Water + PGP(12:0/12:0) => PG(12:0/12:0) + Phosphate; enzyme: Phosphatidylglycerophosphatase GEP4, mitochondrial (GEP4); EC 3.1.3.27
9. PG(12:0/12:0) + CDP-DG(18:1(11Z)/20:0) => Cytidine monophosphate + Hydrogen Ion + CL(12:0/12:0/18:1(11Z)/20:0); enzyme: Cardiolipin synthase (CMP-forming) (CRD1); EC 2.7.8.41
10. CL(12:0/12:0/18:1(11Z)/20:0) => CL(12:0/12:0/18:1(11Z)/20:0) (the change is not specified)
11. CL(12:0/12:0/18:1(11Z)/20:0) => 1-MLCL(0:0/16:0/16:0/16:0); enzyme: lipase Cldp1 (CENPK1137D_3078)
12. 1-MLCL(0:0/16:0/16:0/16:0) => 2-MLCL(16:0/16:0/16:0/0:0)
13. 2-MLCL(16:0/16:0/16:0/0:0) => 2-MLCL(16:0/16:0/16:0/0:0) (the change is not specified)
14. 2-MLCL(16:0/16:0/16:0/0:0) => CL(12:0/12:0/18:1(11Z)/20:0); enzyme: transacylase Taz1p (CENPK1137D_1833)

Proteins
Glycerol-3-phosphate O-acyltransferase 2 (GPT2, P36148); Glycerol-3-phosphate O-acyltransferase 1 (SCT1, P32784); acyl-CoA:lyso-phospholipid acyltransferase (ALE1, Q08548); Probable 1-acyl-sn-glycerol-3-phosphate acyltransferase (SLC1, P33333); Lipase 4 (TGL4, P36165); Lysophosphatidic acid:oleoyl-CoA acyltransferase 1 (LOA1, Q06508); Lipase 5 (TGL5, Q12043); CDP-diacylglycerol--glycerol-3-phosphate 3-phosphatidyltransferase (PGS1, P25578); Phosphatidate cytidylyltransferase, mitochondrial (TAM41, P53230); Phosphatidylglycerophosphatase GEP4, mitochondrial (GEP4, P38812); Protein UPS1, mitochondrial (UPS1, Q05776); Mitochondrial distribution and morphology protein 34 (MDM34, P53083); Phosphatidate cytidylyltransferase (CDS1, P38221); Mitochondrial distribution and morphology protein 35 (MDM35, O60200); Maintenance of mitochondrial morphology protein 1 (MMM1, P41800); Mitochondrial distribution and morphology protein 10 (MDM10, P18409); Mitochondrial distribution and morphology protein 12 (MDM12, Q92328); Cardiolipin synthase (CMP-forming) (CRD1, Q07560); lipase Cldp1 (CENPK1137D_3078, N1P9W4); transacylase Taz1p (CENPK1137D_1833, N1NWI7)

Metabolites
(2E)-Hexadecenoyl-CoA; 1-MLCL(0:0/16:0/16:0/16:0); 1-palmitoylglycerol 3-phosphate; 2-MLCL(16:0/16:0/16:0/0:0); CDP-DG(12:0/12:0); CDP-DG(18:1(11Z)/20:0); CL(12:0/12:0/18:1(11Z)/20:0); Coenzyme A; Cytidine monophosphate; Cytidine triphosphate; Glycerol 3-phosphate; Glycerone phosphate; Hydrogen Ion; NADP; NADPH; PA(12:0/12:0); PG(12:0/12:0); PGP(12:0/12:0); Palmityl-CoA; Phosphate; Pyrophosphate; Water

Summary
The biosynthesis of cardiolipin (CL) begins in the endoplasmic reticulum. Glycerone phosphate interacts with an NADPH resulting in the release of NADP and glycerol 3-phosphate. Glycerol 3-phosphate reacts with glycerol-3-phosphate O-acyltransferase resulting in the release of 1-acyl-sn-glycerol 3-phosphate (lysophosphatidic acid or LysoPA). The resulting compound reacts with an acyl-CoA via lysophosphatidate acyltransferase, resulting in the release of a phosphatidic acid (PA or 1,2-diacyl-sn-glycerol 3-phosphate). Phosphatidic acid is transported to the mitochondrial outer membrane. Once in, it gets transported into the mitochondrial inner membrane. The phosphatidic acid reacts with cytidine triphosphate through a phosphatidate cytidyltransferase resulting in the release of a CDP-diacylglycerol (CDP-DG). The resulting compound reacts with a glycerol 3-phosphate through a CDP-diacylglycerol-glycerol-3-phosphate 3-phosphatidyltransferase resulting in the release of cytidine monophosphate and phosphatidylglycerophosphate (PGP). PGP reacts with phosphatidylglycerophosphatase GEP4 resulting in the release of phosphatidylglycerol (PG). PG reacts with a CDP-DG through a cardiolipin synthase resulting in the release of CL and cytidine monophosphate. Cardiolipin remodelling begins with the removal of an acyl chain to form 1-monolysocardiolipin (1-MLCL) via the lipase Cld1p. This is followed by the enzyme Taz1p transferring an acyl chain from a phospholipid (e.g. phosphatidylcholine) to reform cardiolipin.

Pathway: Cardiolipin Biosynthesis CL(12:0/12:0/18:1(11Z)/20:0) (SMP0005222, PW006020)